Pantothenate and CoA biosynthesis in Campylobacter jejuni subsp. jejuni NCTC 11168 = ATCC 700819
Subsystem of 192222.6 (emmamglass/ProbioticsAndWomensHealth), a genome-scale metabolic model of Campylobacter jejuni subsp. jejuni NCTC 11168 = ATCC 700819. It holds 13 reactions and 11 genes.
The model file names no subsystems; reactions are grouped by the subsystem or pathway that their identifiers have in BiGG, VMH, KEGG or MetaCyc, so a group may be only a fragment of its pathway.
Gene identifiers with a prefix, such as cje:Cj0575, appear to be sequence matches in KEGG and can belong to other species.

1. Acetolactate Synthase, EC 2.2.1.6
   2 Pyruvate + H+ => CO2 + ALCTT  (cytosol)
   Genes: cje:Cj0575 or cje:Cj0574

2. 2,3-Dihydroxy-3-Methylbutanoate:Nadp+ Oxidoreductase (Isomerizing), EC 1.1.1.86
   NADPH + ALCTT + H+ <=> NADP + 2,3-Dihydroxy-isovalerate  (cytosol)
   Genes: cje:Cj0632

3. 2,3-Dihydroxy-3-methylbutanoate hydro-lyase, EC 4.2.1.9
   2,3-Dihydroxy-isovalerate => H2O + 3-Methyl-2-oxobutanoate  (cytosol)
   Genes: cje:Cj0013

4. 3-CH3-2-OXOBUTANOATE-OH-CH3-XFER-RXN, EC 2.1.2.11
   H2O + 3-Methyl-2-oxobutanoate + 5-10-Methylenetetrahydrofolate <=> Tetrahydrofolate + 2-Dehydropantoate  (cytosol)
   Genes: cje:Cj0298c

5. (R)-Pantoate:NADP+ 2-oxidoreductase, EC 1.1.1.169
   NADP + Pantoate <=> 2-Dehydropantoate + NADPH + H+  (cytosol)
   Genes: sdz:Asd1617_00381

6. ATP:pantothenate 4'-phosphotransferase, EC 2.7.1.33, 2.7.1.34
   Pantetheine + ATP <=> Phosphopantetheine + ADP + H+  (cytosol)
   Genes: cje:Cj0394c

7. Pantetheine-Phosphate Adenylyltransferase, EC 2.7.7.3
   ATP + Phosphopantetheine => Dephospho-CoA + PPi  (cytosol)
   Genes: cje:Cj0767c

8. Dephospho-Coa Kinase, EC 2.7.1.24
   ATP + Dephospho-CoA => ADP + CoA + H+  (cytosol)
   Genes: cje:Cj1530

9. ATP:pantothenate 4'-phosphotransferase, EC 2.7.1.33
   ATP + PAN <=> ADP + H+ + 4-phosphopantothenate  (cytosol)
   Genes: cje:Cj0394c

10. (R)-4'-Phosphopantothenate:L-Cysteine Ligase, EC 6.3.2.5
   4-phosphopantothenate + CTP + L-Cysteine => PPi + CMP + 2 H+ + (R)-4'-Phosphopantothenoyl-L-cysteine  (cytosol)
   Genes: cje:Cj0822

11. N-[(R)-4'-Phosphopantothenoyl]-L-cysteine carboxy-lyase, EC 4.1.1.36
   (R)-4'-Phosphopantothenoyl-L-cysteine + H+ => Phosphopantetheine + CO2  (cytosol)
   Genes: cje:Cj0822

12. ATP:pantothenate 4'-phosphotransferase, EC 2.7.1.33
   N-Pantothenoylcysteine + ATP <=> ADP + H+ + (R)-4'-Phosphopantothenoyl-L-cysteine  (cytosol)
   Genes: cje:Cj0394c

13. CoA:apo-[acyl-carrier-protein] pantetheinephosphotransferase, EC 2.7.8.-, 2.7.8.7
   apo-ACP + CoA <=> Adenosine 3-5-bisphosphate + ACP  (cytosol)
   Genes: cje:Cj1409